KBase model GCF_000455605.1: Folate biosynthesis
Organism: Flavobacterium indicum GPTSA100-9 = DSM 17447
16 reactions and 12 genes.
The model file names no subsystems; reactions are grouped by the subsystem or pathway that their identifiers have in BiGG, VMH, KEGG or MetaCyc, so a group may be only a fragment of its pathway.

- NADH + H+ + Dihydrobiopterin <-> NAD + Tetrahydrobiopterin in the cytosol. 5,6,7,8-tetrahydrobiopterin:NAD+ oxidoreductase (EC 1.5.1.34, 1.6.99.7), encoded by KQS_RS06180.
- NADPH + H+ + Dihydrobiopterin <-> NADP + Tetrahydrobiopterin in the cytosol. 5,6,7,8-tetrahydrobiopterin:NADP+ oxidoreductase (EC 1.5.1.34), encoded by KQS_RS06180.
- L-Glutamine + Chorismate <-> L-Glutamate + ADC in the cytosol. chorismate:L-glutamine aminotransferase (EC 2.6.1.85), encoded by KQS_RS07220 or KQS_RS07220 or KQS_RS06510.
- ATP + L-Glutamate + Dihydropteroate -> ADP + Phosphate + H+ + Dihydrofolate in the cytosol. 7,8-dihydropteroate:L-glutamate ligase (ADP-forming) (EC 6.3.2.12, 6.3.2.17), encoded by KQS_RS03675.
- ATP + L-Glutamate + Tetrahydrofolate -> ADP + Phosphate + H+ + THF-L-glutamate in the cytosol. Tetrahydrofolate:L-glutamate gamma-ligase (ADP-forming) (EC 6.3.2.17), encoded by KQS_RS03675.
- ADC -> Pyruvate + H+ + ABEE in the cytosol. 4-amino-4-deoxychorismate pyruvate-lyase (EC 4.1.3.38), encoded by KQS_RS07445.
- ABEE + 2-Amino-4-hydroxy-6-hydroxymethyl-7-8-dihydropteridinediphosphate -> PPi + H+ + Dihydropteroate in the cytosol. 2-amino-4-hydroxy-6-hydroxymethyl-7,8-dihydropteridine-diphosphate:4-aminobenzoate 2-amino-4-hydroxydihydropteridine-6-methenyltransferase (EC 2.5.1.15), encoded by KQS_RS04045.
- ABEE + 6-hydroxymethyl dihydropterin <-> H2O + Dihydropteroate in the cytosol. 2-amino-4-hydroxy-6-hydroxymethyl-7,8-dihydropteridine:4-aminobenzoate 2-amino-4-hydroxydihydropteridine-6-methenyltransferase (EC 2.5.1.15), encoded by KQS_RS04045.
- H2O + GTP -> Formamidopyrimidine nucleoside triphosphate in the cytosol. GTP 8,9-hydrolase (EC 3.5.4.16), encoded by KQS_RS02510 and KQS_RS03965.
- H2O + Formamidopyrimidine nucleoside triphosphate <-> Formate + H+ + 2,5-Diaminopyrimidine nucleoside triphosphate in the cytosol. formamidopyrimidine nucleoside triphosphate amidohydrolase (EC 3.5.4.16), encoded by KQS_RS02510 and KQS_RS03965.
- 2,5-Diaminopyrimidine nucleoside triphosphate <-> 2,5-Diamino-6-(5'-triphosphoryl-3',4'-trihydroxy-2'-oxopentyl)- amino-4-oxopyrimidine in the cytosol. 2,5-Diaminopyrimidine nucleoside triphosphate mutase (EC 3.5.4.16), encoded by KQS_RS02510 and KQS_RS03965.
- 2,5-Diamino-6-(5'-triphosphoryl-3',4'-trihydroxy-2'-oxopentyl)- amino-4-oxopyrimidine -> H2O + 7,8-Dihydroneopterin 3'-triphosphate in the cytosol. 2-Amino-4-hydroxy-6-(erythro-1,2,3-trihydroxypropyl) dihydropteridine triphosphate hydrolase (EC 3.5.4.16), encoded by KQS_RS02510 and KQS_RS03965.
- 7,8-Dihydroneopterin 3'-triphosphate <-> Triphosphate + 6-Pyruvoyltetrahydropterin in the cytosol. 2-amino-4-hydroxy-6-(erythro-1,2,3-trihydroxypropyl) dihydropteridine triphosphate lyase (EC 4.2.3.12), encoded by KQS_RS10435.
- 3 H2O + 7,8-Dihydroneopterin 3'-triphosphate -> 3 Phosphate + 3 H+ + Dihydroneopterin in the cytosol. 2-Amino-4-hydroxy-6-(erythro-1,2,3-trihydroxypropyl) dihydropteridine triphosphate phosphohydrolase (alkaline optimum) (EC 3.1.3.1), encoded by KQS_RS05565.
- Dihydroneopterin <-> Glycolaldehyde + 6-hydroxymethyl dihydropterin in the cytosol. 2-amino-4-hydroxy-6-(D-erythro-1,2,3-trihydroxypropyl)-7,8-dihydropteridine glycolaldehyde-lyase (EC 4.1.2.25), encoded by KQS_RS00025.
- ATP + 6-hydroxymethyl dihydropterin <-> AMP + H+ + 2-Amino-4-hydroxy-6-hydroxymethyl-7-8-dihydropteridinediphosphate in the cytosol. ATP:2-amino-4-hydroxy-6-hydroxymethyl-7,8-dihydropteridine 6'-pyrophosphotransferase (EC 2.7.6.3), encoded by KQS_RS11965.

Genes: KQS_RS04045, KQS_RS00025, KQS_RS02510, KQS_RS03965, KQS_RS11965, KQS_RS10435, KQS_RS05565, KQS_RS06180, KQS_RS07445, KQS_RS07220, KQS_RS06510, KQS_RS03675